Primary amine metabolism in Escherichia coli KTE146
Subsystem of AGORA2 Escherichia coli KTE146, a genome-scale metabolic model of Escherichia coli KTE146, version 2.01. It holds 3 reactions and 4 genes.

1. Octopamine hydro-lyase (deaminating)
   p-Hydroxyphenylethanolamine ⇌ (4-hydroxyphenyl)acetaldehyde + Ammonium  (cytosol)
   Genes: A311_RS10010 or WP_001389850.1

2. NADH:trimethylamine-N-oxide oxidoreductase, irreversible
   FAD + H2O + trimethylamine → FADH2 + H+ + Trimethylamine N-oxide  (cytosol)
   Genes: A311_RS11880 or A311_RS16170

3. NADH:trimethylamine-N-oxide oxidorductase, irreversible
   2 H+ + NADH + Trimethylamine N-oxide → H2O + NAD+ + trimethylamine  (cytosol)
   Genes: A311_RS16170 or A311_RS11880